Leucine Degradation and HMG-CoA Metabolism in Staphylococcus aureus subsp. aureus MSSA476
Subsystem of Staphylococcus aureus subsp. aureus MSSA476 SEED model (ModelSEED/ProjectNotebooks), a genome-scale metabolic model of Staphylococcus aureus subsp. aureus MSSA476. It holds 4 reactions and 4 genes.

1. L-Leucine:2-oxoglutarate aminotransferase, EC 2.6.1.6
   2-Oxoglutarate + L-Leucine <=> L-Glutamate + 4MOP  (cytosol)
   Genes: peg.507

2. rxn07432, EC 1.2.4.4
   TPP + H+ + 4MOP => CO2 + 3-Methyl-1-hydroxybutyl-TPP  (cytosol)
   Genes: peg.1441 and peg.1442 and peg.1441

3. rxn07433, EC 1.2.4.4
   Lipoamide + 3-Methyl-1-hydroxybutyl-TPP <=> TPP + S-(3-Methylbutanoyl)-dihydrolipoamide-E  (cytosol)
   Genes: peg.1441 and peg.1442 and peg.1441

4. 3-methylbutanoyl-CoA:enzyme N6-(dihydrolipoyl)lysine, EC 2.3.1.168
   Dihydrolipoamide + Isovaleryl-CoA <=> CoA + S-(3-Methylbutanoyl)-dihydrolipoamide-E  (cytosol)
   Genes: peg.1440